One subsystem of Path2Models BMID000000141345, a genome-scale metabolic model of Rickettsia rickettsii (strain Iowa): 1 reaction and 1 gene.
The model assigns no subsystems; reactions are grouped by the KEGG pathway of their KEGG reaction, so a group may be only a fragment of its pathway. Arrows are two-way because the pipeline did not curate directions.

1. UDP-glucose:NAD+ 6-oxidoreductase, EC 1.1.1.22
   H2O + UDP-D-glucose(2-) + 2 NAD(+) <=> 3 H(+) + 2 NADH(2-) + UDP-alpha-D-glucuronate(3-)  (intracellular)
   Genes: RrIowa_1420

Subsystem: Pentose and glucuronate interconversions